Phenylalanine metabolism in Lentilactobacillus rapi DSM 19907 = JCM 15042
Subsystem of Lactobacillus rapi DSM 19907 = JCM 15042 (Tjmoutinho/Lactobacillus), a genome-scale metabolic model of Lentilactobacillus rapi DSM 19907 = JCM 15042. It holds 6 reactions and 6 genes.
The model file names no subsystems; reactions are grouped by the subsystem or pathway that their identifiers have in BiGG, VMH, KEGG or MetaCyc, so a group may be only a fragment of its pathway.

1. 2-phenylacetamide amidohydrolase (rxn01843_c), EC 3.5.1.4
   H2O + H+ + 2-Phenylacetamide <-> NH3 + PACT  (cytosol)
   Genes: 1423795_._4_._peg_._3631

2. acetaldehyde:NAD+ oxidoreductase (CoA-acetylating) (rxn00171_c), EC 1.2.1.10
   NAD + CoA + Acetaldehyde <-> NADH + Acetyl-CoA + H+  (cytosol)
   Genes: 1423795_._4_._peg_._2734

3. 2-Hydroxy-6-oxonona-2,4-diene-1,9-dioate succinylhydrolase (rxn01895_c), EC 3.7.1.-, 3.7.1.14
   H2O + 2-Hydroxy-6-oxonona-2,4-diene-1,9-dioate -> Succinate + H+ + Oxopent-4-enoate  (cytosol)
   Genes: 1423795_._4_._peg_._24

4. 2-hydroxy-6-ketononotrienedioate hydrolase (rxn04604_c), EC 3.7.1.-, 3.7.1.14
   H2O + 2-Hydroxy-6-ketononatrienedioate -> H+ + Fumarate + Oxopent-4-enoate  (cytosol)
   Genes: 1423795_._4_._peg_._24

5. (S)-3-hydroxyacyl-CoA:NAD+ oxidoreductase (rxn04750_c), EC 1.1.1.157, 1.1.1.35
   NAD + 4 H+ + (3S)-3-Hydroxyadipyl-CoA <-> NADH + 3-Oxoadipyl-CoA  (cytosol)
   Genes: 1423795_._4_._peg_._3250 or 1423795_._4_._peg_._3250

6. L-Phenylalanine:2-oxoglutarate aminotransferase (rxn00493_c), EC 2.6.1.1, 2.6.1.5, 2.6.1.57
   2-Oxoglutarate + L-Phenylalanine <-> L-Glutamate + Phenylpyruvate  (cytosol)
   Genes: 1423795_._4_._peg_._3458 or 1423795_._4_._peg_._3636

Genes: 1423795_._4_._peg_._3631, 1423795_._4_._peg_._2734, 1423795_._4_._peg_._24, 1423795_._4_._peg_._3250, 1423795_._4_._peg_._3458, 1423795_._4_._peg_._3636